Phenylpropanoid biosynthesis in Escherichia coli DEC10D
Subsystem of AGORA2 Escherichia coli DEC10D, a genome-scale metabolic model of Escherichia coli DEC10D, version 2.01. It holds 4 reactions and 2 genes.

1. Coniferyl aldehyde:NADP oxidoreductase
   Coniferaldehyde + H2O + NADP+ <-> Ferulate + 2 H+ + NADPH  (cytosol)
   Genes: BE96_RS08275 or WP_000173200.1

2. Coniferyl aldehyde:NAD oxidoreductase
   Coniferaldehyde + H2O + NAD+ <-> Ferulate + 2 H+ + NADH  (cytosol)
   Genes: BE96_RS08275 or WP_000173200.1

3. sinapoyl aldehyde:NADP oxidoreductase
   H2O + NADP+ + Sinapaldehyde <-> 2 H+ + NADPH + Sinapate  (cytosol)
   Genes: BE96_RS08275 or WP_000173200.1

4. sinapoyl aldehyde:NAD oxidoreductase
   H2O + NAD+ + Sinapaldehyde <-> 2 H+ + NADH + Sinapate  (cytosol)
   Genes: BE96_RS08275 or WP_000173200.1

Genes: BE96_RS08275, WP_000173200.1